1200751.0 (lanl/friendlyNets): Glycerophospholipid metabolism
Organism: Ruminococcaceae bacterium P7
5 reactions and 4 genes.
The model file names no subsystems; reactions are grouped by the subsystem or pathway that their identifiers have in BiGG, VMH, KEGG or MetaCyc, so a group may be only a fragment of its pathway.

- Glycerophosphocholine + H2O -> Choline + H+ + Glycerol-3-phosphate in the cytosol. sn-Glycero-3-phosphocholine glycerophosphohydrolase (EC 3.1.4.2, 3.1.4.46), encoded by SCX28235.1 or SCX17348.1.
- NADP + Glycerol-3-phosphate <-> NADPH + H+ + Glycerone-phosphate in the cytosol. sn-Glycerol-3-phosphate:NADP+ 2-oxidoreductase (EC 1.1.1.94), encoded by SCX24750.1.
- NAD + Glycerol-3-phosphate <-> NADH + H+ + Glycerone-phosphate in the cytosol. sn-Glycerol-3-phosphate:NAD+ 2-oxidoreductase (EC 1.1.1.8, 1.1.1.94), encoded by SCX24750.1.
- CTP + Glycerol-3-phosphate -> CDPglycerol + PPi in the cytosol. CTP:sn-glycerol-3-phosphate cytidylyltransferase (EC 2.7.7.39), encoded by SCX22309.1.
- H2O + Glycerophosphoethanolamine -> Aminoethanol + H+ + Glycerol-3-phosphate in the cytosol. sn-Glycero-3-phosphoethanolamine glycerophosphohydrolase (EC 3.1.4.2, 3.1.4.46), encoded by SCX28235.1 or SCX17348.1.